One subsystem of 645463.57 (emmamglass/PATHGENN), a genome-scale metabolic model of Clostridioides difficile R20291: 3 reactions and 4 genes.
The model file names no subsystems; reactions are grouped by the subsystem or pathway that their identifiers have in BiGG, VMH, KEGG or MetaCyc, so a group may be only a fragment of its pathway.
Identifiers like cdc:CD196_2070 are KEGG genes, often of other species, which seem to stand in for this genome's matching genes.

1. Perillyl-alcohol:NAD+ oxidoreductase, EC 1.1.1.144
   Perillyl alcohol + NAD <-> Perillaldehyde + NADH + H+  (cytosol)
   Genes: ag:AAC25032

2. Aldehyde:NAD+ oxidoreductase, EC 1.2.1.3
   H2O + NAD + Perillaldehyde <-> Perillic acid + NADH + 2 H+  (cytosol)
   Genes: cdc:CD196_2070

3. 4-isopropenyl-7-methyloxepan-2-one lactonohydrolase, EC 3.1.1.83
   (4S,7R)-4-Isopropenyl-7-methyl-2-oxo-oxepanone + H2O -> (3S)-6-Hydroxy-3-isopropenyl-heptanoate + H+  (cytosol)
   Genes: lmoi:VV02_16325 or kphy:AOZ06_24390

Subsystem: Limonene and pinene degradation